One subsystem of Generic genome-scale metabolic model of Homo sapiens (WalhoutLab/eFPA), a genome-scale metabolic model of Homo sapiens: 131 reactions and 7 genes.

1. HMR_2780, EC 2.3.1.7
   CoA + O-acetylcarnitine <-> acetyl-CoA + L-carnitine  (endoplasmic reticulum)
   Genes: CRAT
   Evidence: PMID 14598172, 2351134, 6361812, 8132483

2. HMR_2778
   L-carnitine [cytosol] + O-acetylcarnitine [endoplasmic reticulum] <-> L-carnitine [endoplasmic reticulum] + O-acetylcarnitine [cytosol]
   Genes: SLC22A5
   Evidence: PMID 14598172, 18406340, 6361812, 8132483, 1735445, 1988962, 2351134, 2355017, 7892212

3. HMR_2783
   L-carnitine [cytosol] + malonyl-carnitin [endoplasmic reticulum] <-> L-carnitine [endoplasmic reticulum] + malonyl-carnitin [cytosol]
   Genes: SLC25A20 or SLC25A29
   Evidence: PMID 14598172, 18406340, 6361812, 8132483, 1735445, 1988962, 2351134, 2355017, 7892212

4. HMR_2785, EC 2.3.1.7
   CoA + malonyl-carnitin <-> L-carnitine + malonyl-CoA  (endoplasmic reticulum)
   Genes: CRAT
   Evidence: PMID 1735445, 1988962, 2355017, 6361812, 7892212

5. HMR_2787
   dodecanoylcarnitine [endoplasmic reticulum] + L-carnitine [cytosol] <-> dodecanoylcarnitine [cytosol] + L-carnitine [endoplasmic reticulum]
   Genes: SLC22A5

6. HMR_2788, EC 2.3.1.7
   CoA + dodecanoylcarnitine <-> lauroyl-CoA + L-carnitine  (endoplasmic reticulum)
   Genes: CRAT

7. HMR_2789
   L-carnitine [cytosol] + tridecanoylcarnitine [endoplasmic reticulum] <-> L-carnitine [endoplasmic reticulum] + tridecanoylcarnitine [cytosol]
   Genes: SLC22A5

8. HMR_2790, EC 2.3.1.7
   CoA + tridecanoylcarnitine <-> L-carnitine + tridecanoyl-CoA  (endoplasmic reticulum)
   Genes: CRAT

9. HMR_2791
   L-carnitine [cytosol] + tetradecanoylcarnitine [endoplasmic reticulum] <-> L-carnitine [endoplasmic reticulum] + tetradecanoylcarnitine [cytosol]
   Genes: SLC22A5

10. HMR_2792, EC 2.3.1.7
   CoA + tetradecanoylcarnitine <-> L-carnitine + myristoyl-CoA  (endoplasmic reticulum)
   Genes: CRAT

11. HMR_2793
   L-carnitine [cytosol] + tetradecenoylcarnitine(5) [endoplasmic reticulum] <-> L-carnitine [endoplasmic reticulum] + tetradecenoylcarnitine(5) [cytosol]
   Genes: SLC22A5

12. HMR_2794, EC 2.3.1.7
   (9E)-tetradecenoyl-CoA + L-carnitine <-> CoA + tetradecenoylcarnitine(5)  (endoplasmic reticulum)
   Genes: CRAT

13. HMR_2795
   L-carnitine [cytosol] + tetradecenoylcarnitine(7) [endoplasmic reticulum] <-> L-carnitine [endoplasmic reticulum] + tetradecenoylcarnitine(7) [cytosol]
   Genes: SLC22A5

14. HMR_2796, EC 2.3.1.7
   (7Z)-tetradecenoyl-CoA + L-carnitine <-> CoA + tetradecenoylcarnitine(7)  (endoplasmic reticulum)
   Genes: CRAT

15. HMR_2797
   L-carnitine [cytosol] + tetradecenoylcarnitine(9) [endoplasmic reticulum] <-> L-carnitine [endoplasmic reticulum] + tetradecenoylcarnitine(9) [cytosol]
   Genes: SLC22A5

16. HMR_2798, EC 2.3.1.7
   5-tetradecenoyl-CoA + L-carnitine <-> CoA + tetradecenoylcarnitine(9)  (endoplasmic reticulum)
   Genes: CRAT

17. HMR_2799
   L-carnitine [cytosol] + pentadecanoylcarnitine [endoplasmic reticulum] <-> L-carnitine [endoplasmic reticulum] + pentadecanoylcarnitine [cytosol]
   Genes: SLC22A5

18. HMR_2800, EC 2.3.1.7
   CoA + pentadecanoylcarnitine <-> L-carnitine + pentadecanoyl-CoA  (endoplasmic reticulum)
   Genes: CRAT

19. HMR_2801
   L-carnitine [cytosol] + L-palmitoylcarnitine [endoplasmic reticulum] <-> L-carnitine [endoplasmic reticulum] + L-palmitoylcarnitine [cytosol]
   Genes: SLC22A5
   Evidence: PMID 14598172, 18406340, 6361812, 8132483, 1735445, 1988962, 2351134, 2355017, 7892212, 9399886

20. HMR_2803, EC 2.3.1.7
   CoA + L-palmitoylcarnitine <-> L-carnitine + palmitoyl-CoA  (endoplasmic reticulum)
   Genes: CRAT
   Evidence: PMID 1735445, 1988962, 2355017, 6361812, 7892212, 7711730

21. HMR_2805
   hexadecenoylcarnitine(9) [endoplasmic reticulum] + L-carnitine [cytosol] <-> hexadecenoylcarnitine(9) [cytosol] + L-carnitine [endoplasmic reticulum]
   Genes: SLC22A5

22. HMR_2806, EC 2.3.1.7
   7-hexadecenoyl-CoA + L-carnitine <-> CoA + hexadecenoylcarnitine(9)  (endoplasmic reticulum)
   Genes: CRAT

23. HMR_2807
   L-carnitine [cytosol] + palmitoleoyl-carnitine [endoplasmic reticulum] <-> L-carnitine [endoplasmic reticulum] + palmitoleoyl-carnitine [cytosol]
   Genes: SLC22A5
   Evidence: PMID 14598172, 18406340, 6361812, 8132483, 1735445, 1988962, 2351134, 2355017, 7892212

24. HMR_2809, EC 2.3.1.7
   CoA + palmitoleoyl-carnitine <-> L-carnitine + palmitoleoyl-CoA  (endoplasmic reticulum)
   Genes: CRAT
   Evidence: PMID 1735445, 1988962, 2355017, 6361812, 7892212

25. HMR_2811
   heptadecanoylcarnitine [endoplasmic reticulum] + L-carnitine [cytosol] <-> heptadecanoylcarnitine [cytosol] + L-carnitine [endoplasmic reticulum]
   Genes: SLC22A5

26. HMR_2812, EC 2.3.1.7
   CoA + heptadecanoylcarnitine <-> heptadecanoyl-CoA + L-carnitine  (endoplasmic reticulum)
   Genes: CRAT

27. HMR_2813
   heptadecenoylcarnitine(7) [endoplasmic reticulum] + L-carnitine [cytosol] <-> heptadecenoylcarnitine(7) [cytosol] + L-carnitine [endoplasmic reticulum]
   Genes: SLC22A5

28. HMR_2814, EC 2.3.1.7
   (10Z)-heptadecenoyl-CoA + L-carnitine <-> CoA + heptadecenoylcarnitine(7)  (endoplasmic reticulum)
   Genes: CRAT

29. HMR_2815
   heptadecenoylcarnitine(8) [endoplasmic reticulum] + L-carnitine [cytosol] <-> heptadecenoylcarnitine(8) [cytosol] + L-carnitine [endoplasmic reticulum]
   Genes: SLC22A5

30. HMR_2816, EC 2.3.1.7
   9-heptadecenoyl-CoA + L-carnitine <-> CoA + heptadecenoylcarnitine(8)  (endoplasmic reticulum)
   Genes: CRAT

31. HMR 2817
   L-carnitine [cytosol] + stearoylcarnitine [endoplasmic reticulum] <-> L-carnitine [endoplasmic reticulum] + stearoylcarnitine [cytosol]
   Genes: SLC22A5

32. Carnitine O-Acetyltransferase, EC 2.3.1.7
   CoA + stearoylcarnitine <-> L-carnitine + stearoyl-CoA  (endoplasmic reticulum)
   Genes: CRAT

33. HMR 2821
   L-carnitine [cytosol] + octadecenoylcarnitine(5) [endoplasmic reticulum] <-> L-carnitine [endoplasmic reticulum] + octadecenoylcarnitine(5) [cytosol]
   Genes: SLC22A5

34. HMR_2822, EC 2.3.1.7
   (13Z)-octadecenoyl-CoA + L-carnitine <-> CoA + octadecenoylcarnitine(5)  (endoplasmic reticulum)
   Genes: CRAT

35. HMR_2823
   L-carnitine [cytosol] + octadecenoylcarnitine(7) [endoplasmic reticulum] <-> L-carnitine [endoplasmic reticulum] + octadecenoylcarnitine(7) [cytosol]
   Genes: SLC22A5

36. HMR_2824, EC 2.3.1.7
   CoA + octadecenoylcarnitine(7) <-> cis-vaccenoyl-CoA + L-carnitine  (endoplasmic reticulum)
   Genes: CRAT

37. HMR_2825
   L-carnitine [endoplasmic reticulum] + L-oleoylcarnitine [cytosol] -> L-carnitine [cytosol] + L-oleoylcarnitine [endoplasmic reticulum]
   Genes: SLC22A5
   Evidence: PMID 14598172, 18406340, 6361812, 8132483, 1735445, 1988962, 2351134, 2355017, 7892212

38. HMR_2831
   L-carnitine [cytosol] + octadecenoylcarnitine(11) [endoplasmic reticulum] <-> L-carnitine [endoplasmic reticulum] + octadecenoylcarnitine(11) [cytosol]
   Genes: SLC22A5

39. Carnitine O-Acetyltransferase, EC 2.3.1.7
   CoA + L-oleoylcarnitine <-> L-carnitine + oleoyl-CoA  (endoplasmic reticulum)
   Genes: CRAT
   Evidence: PMID 1735445, 1988962, 2355017, 6361812, 7892212

40. HMR_2829
   (9E)-octadecenoylcarnitine [cytosol] + L-carnitine [endoplasmic reticulum] -> (9E)-octadecenoylcarnitine [endoplasmic reticulum] + L-carnitine [cytosol]
   Genes: SLC22A5

41. HMR_2830, EC 2.3.1.7
   (9E)-octadecenoylcarnitine + CoA -> (9E)-octadecenoyl-CoA + L-carnitine  (endoplasmic reticulum)
   Genes: CRAT

42. HMR_2832, EC 2.3.1.7
   (7Z)-octadecenoyl-CoA + L-carnitine <-> CoA + octadecenoylcarnitine(11)  (endoplasmic reticulum)
   Genes: CRAT

43. HMR_2833
   (6Z,9Z)-octadecadienoylcarnitine [cytosol] + L-carnitine [endoplasmic reticulum] -> (6Z,9Z)-octadecadienoylcarnitine [endoplasmic reticulum] + L-carnitine [cytosol]
   Genes: SLC22A5

44. HMR_2834, EC 2.3.1.7
   (6Z,9Z)-octadecadienoylcarnitine + CoA -> (6Z,9Z)-octadecadienoyl-CoA + L-carnitine  (endoplasmic reticulum)
   Genes: CRAT

45. HMR_2835
   L-carnitine [cytosol] + nonadecanoylcarnitine [endoplasmic reticulum] <-> L-carnitine [endoplasmic reticulum] + nonadecanoylcarnitine [cytosol]
   Genes: SLC22A5

46. HMR_2836, EC 2.3.1.7
   CoA + nonadecanoylcarnitine <-> L-carnitine + nonadecanoyl-CoA  (endoplasmic reticulum)
   Genes: CRAT

47. HMR_2837
   eicosanoylcarnitine [endoplasmic reticulum] + L-carnitine [cytosol] <-> eicosanoylcarnitine [cytosol] + L-carnitine [endoplasmic reticulum]
   Genes: SLC22A5

48. HMR_2838, EC 2.3.1.7
   CoA + eicosanoylcarnitine <-> eicosanoyl-CoA + L-carnitine  (endoplasmic reticulum)
   Genes: CRAT

49. HMR_2839
   eicosenoylcarnitine(9) [endoplasmic reticulum] + L-carnitine [cytosol] <-> eicosenoylcarnitine(9) [cytosol] + L-carnitine [endoplasmic reticulum]
   Genes: SLC22A5

50. HMR_2840, EC 2.3.1.7
   (11Z)-eicosenoyl-CoA + L-carnitine <-> CoA + eicosenoylcarnitine(9)  (endoplasmic reticulum)
   Genes: CRAT

51. HMR_2841
   eicosenoylcarnitine(11) [endoplasmic reticulum] + L-carnitine [cytosol] <-> eicosenoylcarnitine(11) [cytosol] + L-carnitine [endoplasmic reticulum]
   Genes: SLC22A5

52. HMR_2842, EC 2.3.1.7
   9-eicosenoyl-CoA + L-carnitine <-> CoA + eicosenoylcarnitine(11)  (endoplasmic reticulum)
   Genes: CRAT

53. HMR_2843
   eicosenoylcarnitine(7) [endoplasmic reticulum] + L-carnitine [cytosol] <-> eicosenoylcarnitine(7) [cytosol] + L-carnitine [endoplasmic reticulum]
   Genes: SLC22A5

54. HMR_2844, EC 2.3.1.7
   (13Z)-eicosenoyl-CoA + L-carnitine <-> CoA + eicosenoylcarnitine(7)  (endoplasmic reticulum)
   Genes: CRAT

55. HMR_2845
   (8Z,11Z)-eicosadienoylcarnitine [cytosol] + L-carnitine [endoplasmic reticulum] <-> (8Z,11Z)-eicosadienoylcarnitine [endoplasmic reticulum] + L-carnitine [cytosol]
   Genes: SLC22A5

56. HMR_2846, EC 2.3.1.7
   (8Z,11Z)-eicosadienoyl-CoA + L-carnitine <-> (8Z,11Z)-eicosadienoylcarnitine + CoA  (endoplasmic reticulum)
   Genes: CRAT

57. HMR_2847
   (5Z,8Z,11Z)-eicosatrienoylcarnitine [cytosol] + L-carnitine [endoplasmic reticulum] <-> (5Z,8Z,11Z)-eicosatrienoylcarnitine [endoplasmic reticulum] + L-carnitine [cytosol]
   Genes: SLC22A5

58. HMR_2848, EC 2.3.1.7
   (5Z,8Z,11Z)-eicosatrienoyl-CoA + L-carnitine <-> (5Z,8Z,11Z)-eicosatrienoylcarnitine + CoA  (endoplasmic reticulum)
   Genes: CRAT

59. HMR_2849
   heneicosanoylcarnitine [endoplasmic reticulum] + L-carnitine [cytosol] <-> heneicosanoylcarnitine [cytosol] + L-carnitine [endoplasmic reticulum]
   Genes: SLC22A5

60. HMR_2850, EC 2.3.1.7
   CoA + heneicosanoylcarnitine <-> heneicosanoyl-CoA + L-carnitine  (endoplasmic reticulum)
   Genes: CRAT

61. HMR 2851
   docosanoylcarnitine [endoplasmic reticulum] + L-carnitine [cytosol] <-> docosanoylcarnitine [cytosol] + L-carnitine [endoplasmic reticulum]
   Genes: SLC22A5

62. Carnitine O-Acetyltransferase, EC 2.3.1.7
   CoA + docosanoylcarnitine <-> docosanoyl-CoA + L-carnitine  (endoplasmic reticulum)
   Genes: CRAT

63. HMR_2853
   docosenoylcarnitine [endoplasmic reticulum] + L-carnitine [cytosol] <-> docosenoylcarnitine [cytosol] + L-carnitine [endoplasmic reticulum]
   Genes: SLC22A5

64. HMR_2854, EC 2.3.1.7
   (13Z)-docosenoyl-CoA + L-carnitine <-> CoA + docosenoylcarnitine  (endoplasmic reticulum)
   Genes: CRAT

65. HMR_2855
   docosenoylcarnitine(11) [endoplasmic reticulum] + L-carnitine [cytosol] <-> docosenoylcarnitine(11) [cytosol] + L-carnitine [endoplasmic reticulum]
   Genes: SLC22A5

66. HMR_2856, EC 2.3.1.7
   (11Z)-docosenoyl-CoA + L-carnitine <-> CoA + docosenoylcarnitine(11)  (endoplasmic reticulum)
   Genes: CRAT

67. HMR 2857
   L-carnitine [cytosol] + octadecatrienoylcarnitine [endoplasmic reticulum] <-> L-carnitine [endoplasmic reticulum] + octadecatrienoylcarnitine [cytosol]
   Genes: SLC22A5

68. Carnitine O-Acetyltransferase, EC 2.3.1.7
   CoA + octadecatrienoylcarnitine <-> L-carnitine + linolenoyl-CoA  (endoplasmic reticulum)
   Genes: CRAT

69. HMR 2861
   (6Z,9Z,12Z,15Z)-octadecatetraenoylcarnitine [cytosol] + L-carnitine [endoplasmic reticulum] <-> (6Z,9Z,12Z,15Z)-octadecatetraenoylcarnitine [endoplasmic reticulum] + L-carnitine [cytosol]
   Genes: SLC22A5

70. Carnitine O-Acetyltransferase, EC 2.3.1.7
   (6Z,9Z,12Z,15Z)-octadecatetraenoyl-CoA + L-carnitine <-> (6Z,9Z,12Z,15Z)-octadecatetraenoylcarnitine + CoA  (endoplasmic reticulum)
   Genes: CRAT

71. HMR_2863
   (8Z,11Z,14Z,17Z)-eicosatetraenoylcarnitine [cytosol] + L-carnitine [endoplasmic reticulum] <-> (8Z,11Z,14Z,17Z)-eicosatetraenoylcarnitine [endoplasmic reticulum] + L-carnitine [cytosol]
   Genes: SLC22A5

72. HMR_2864, EC 2.3.1.7
   (8Z,11Z,14Z,17Z)-eicosatetraenoyl-CoA + L-carnitine <-> (8Z,11Z,14Z,17Z)-eicosatetraenoylcarnitine + CoA  (endoplasmic reticulum)
   Genes: CRAT

73. HMR 2865
   (5Z,8Z,11Z,14Z,17Z)-eicosapentaenoylcarnitine [cytosol] + L-carnitine [endoplasmic reticulum] <-> (5Z,8Z,11Z,14Z,17Z)-eicosapentaenoylcarnitine [endoplasmic reticulum] + L-carnitine [cytosol]
   Genes: SLC22A5

74. Carnitine O-Acetyltransferase, EC 2.3.1.7
   (5Z,8Z,11Z,14Z,17Z)-eicosapentaenoyl-CoA + L-carnitine <-> (5Z,8Z,11Z,14Z,17Z)-eicosapentaenoylcarnitine + CoA  (endoplasmic reticulum)
   Genes: CRAT

75. HMR_2867
   (7Z,10Z,13Z,16Z,19Z)-docosapentaenoylcarnitine [cytosol] + L-carnitine [endoplasmic reticulum] <-> (7Z,10Z,13Z,16Z,19Z)-docosapentaenoylcarnitine [endoplasmic reticulum] + L-carnitine [cytosol]
   Genes: SLC22A5

76. HMR_2868, EC 2.3.1.7
   (7Z,10Z,13Z,16Z,19Z)-docosapentaenoyl-CoA + L-carnitine <-> (7Z,10Z,13Z,16Z,19Z)-docosapentaenoylcarnitine + CoA  (endoplasmic reticulum)
   Genes: CRAT

77. HMR_2869
   docosahexaenoylcarnitine [endoplasmic reticulum] + L-carnitine [cytosol] <-> docosahexaenoylcarnitine [cytosol] + L-carnitine [endoplasmic reticulum]
   Genes: SLC22A5

78. HMR_2870, EC 2.3.1.7
   (4Z,7Z,10Z,13Z,16Z,19Z)-docosahexaenoyl-CoA + L-carnitine <-> CoA + docosahexaenoylcarnitine  (endoplasmic reticulum)
   Genes: CRAT

79. HMR_2871
   (11Z,14Z,17Z)-eicosatrienoylcarnitine [cytosol] + L-carnitine [endoplasmic reticulum] <-> (11Z,14Z,17Z)-eicosatrienoylcarnitine [endoplasmic reticulum] + L-carnitine [cytosol]
   Genes: SLC22A5

80. HMR_2872, EC 2.3.1.7
   (11Z,14Z,17Z)-eicosatrienoyl-CoA + L-carnitine <-> (11Z,14Z,17Z)-eicosatrienoylcarnitine + CoA  (endoplasmic reticulum)
   Genes: CRAT

81. HMR_2873
   13,16,19-docosatrienoylcarnitine [cytosol] + L-carnitine [endoplasmic reticulum] <-> 13,16,19-docosatrienoylcarnitine [endoplasmic reticulum] + L-carnitine [cytosol]
   Genes: SLC22A5

82. HMR_2874, EC 2.3.1.7
   13,16,19-docosatrienoyl-CoA + L-carnitine <-> 13,16,19-docosatrienoylcarnitine + CoA  (endoplasmic reticulum)
   Genes: CRAT

83. HMR_2875
   10,13,16,19-docosatetraenoylcarnitine [cytosol] + L-carnitine [endoplasmic reticulum] <-> 10,13,16,19-docosatetraenoylcarnitine [endoplasmic reticulum] + L-carnitine [cytosol]
   Genes: SLC22A5

84. HMR_2876, EC 2.3.1.7
   10,13,16,19-docosatetraenoyl-CoA + L-carnitine <-> 10,13,16,19-docosatetraenoylcarnitine + CoA  (endoplasmic reticulum)
   Genes: CRAT

85. HMR_2878
   12,15,18,21-tetracosatetraenoylcarnitine [cytosol] + L-carnitine [endoplasmic reticulum] <-> 12,15,18,21-tetracosatetraenoylcarnitine [endoplasmic reticulum] + L-carnitine [cytosol]
   Genes: SLC22A5

86. HMR_2879, EC 2.3.1.7
   12,15,18,21-tetracosatetraenoyl-CoA + L-carnitine <-> 12,15,18,21-tetracosatetraenoylcarnitine + CoA  (endoplasmic reticulum)
   Genes: CRAT

87. HMR_2880
   L-carnitine [cytosol] + linoleic-carnitine [endoplasmic reticulum] <-> L-carnitine [endoplasmic reticulum] + linoleic-carnitine [cytosol]
   Genes: SLC22A5

88. HMR_2882, EC 2.3.1.7
   CoA + linoleic-carnitine <-> L-carnitine + linoleoyl-CoA  (endoplasmic reticulum)
   Genes: CRAT

89. HMR 2884
   gamma-linolenoylcarnitine [endoplasmic reticulum] + L-carnitine [cytosol] <-> gamma-linolenoylcarnitine [cytosol] + L-carnitine [endoplasmic reticulum]
   Genes: SLC22A5

90. Carnitine O-Acetyltransferase, EC 2.3.1.7
   CoA + gamma-linolenoylcarnitine <-> gamma-linolenoyl-CoA + L-carnitine  (endoplasmic reticulum)
   Genes: CRAT

91. HMR 2888
   eicosatrienoylcarnitine [endoplasmic reticulum] + L-carnitine [cytosol] <-> eicosatrienoylcarnitine [cytosol] + L-carnitine [endoplasmic reticulum]
   Genes: SLC22A5

92. Carnitine O-Acetyltransferase, EC 2.3.1.7
   CoA + eicosatrienoylcarnitine <-> dihomo-gamma-linolenoyl-CoA + L-carnitine  (endoplasmic reticulum)
   Genes: CRAT

93. HMR_2892
   arachidonyl-carnitine [endoplasmic reticulum] + L-carnitine [cytosol] <-> arachidonyl-carnitine [cytosol] + L-carnitine [endoplasmic reticulum]
   Genes: SLC22A5

94. HMR_2894, EC 2.3.1.7
   arachidonyl-carnitine + CoA <-> arachidonyl-CoA + L-carnitine  (endoplasmic reticulum)
   Genes: CRAT

95. HMR_2896
   L-carnitine [cytosol] + ocosatetraenoylcarnitine [endoplasmic reticulum] <-> L-carnitine [endoplasmic reticulum] + ocosatetraenoylcarnitine [cytosol]
   Genes: SLC22A5

96. HMR_2897, EC 2.3.1.7
   (7Z,10Z,13Z,16Z)-docosatetraenoyl-CoA + L-carnitine <-> CoA + ocosatetraenoylcarnitine  (endoplasmic reticulum)
   Genes: CRAT

97. HMR_2898
   (4Z,7Z,10Z,13Z,16Z)-docosapentaenoylcarnitine [cytosol] + L-carnitine [endoplasmic reticulum] <-> (4Z,7Z,10Z,13Z,16Z)-docosapentaenoylcarnitine [endoplasmic reticulum] + L-carnitine [cytosol]
   Genes: SLC22A5

98. HMR_2899, EC 2.3.1.7
   (4Z,7Z,10Z,13Z,16Z)-docosapentaenoyl-CoA + L-carnitine <-> (4Z,7Z,10Z,13Z,16Z)-docosapentaenoylcarnitine + CoA  (endoplasmic reticulum)
   Genes: CRAT

99. HMR_2900
   eicosadienoylcarnitine [endoplasmic reticulum] + L-carnitine [cytosol] <-> eicosadienoylcarnitine [cytosol] + L-carnitine [endoplasmic reticulum]
   Genes: SLC22A5

100. HMR_2901, EC 2.3.1.7
   (11Z,14Z)-eicosadienoyl-CoA + L-carnitine <-> CoA + eicosadienoylcarnitine  (endoplasmic reticulum)
   Genes: CRAT

101. HMR_2902
   (13Z,16Z)-docosadienoylcarnitine [cytosol] + L-carnitine [endoplasmic reticulum] <-> (13Z,16Z)-docosadienoylcarnitine [endoplasmic reticulum] + L-carnitine [cytosol]
   Genes: SLC22A5

102. HMR_2903, EC 2.3.1.7
   (13Z,16Z)-docosadienoyl-CoA + L-carnitine <-> (13Z,16Z)-docosadienoylcarnitine + CoA + H+  (endoplasmic reticulum)
   Genes: CRAT

103. HMR_2904
   10,13,16-docosatrienoylcarnitine [cytosol] + L-carnitine [endoplasmic reticulum] <-> 10,13,16-docosatrienoylcarnitine [endoplasmic reticulum] + L-carnitine [cytosol]
   Genes: SLC22A5

104. HMR_2905, EC 2.3.1.7
   10,13,16-docosatrienoyl-CoA + L-carnitine <-> 10,13,16-docosatrienoylcarnitine + CoA  (endoplasmic reticulum)
   Genes: CRAT

105. HMR_2906, EC 2.3.1.21
   CoA + tricosanoylcarnitine <-> L-carnitine + tricosanoyl-CoA  (cytosol)
   Genes: CPT1A or CPT1C or CPT1B

106. HMR_2907
   L-carnitine [cytosol] + tricosanoylcarnitine [endoplasmic reticulum] <-> L-carnitine [endoplasmic reticulum] + tricosanoylcarnitine [cytosol]
   Genes: SLC22A5

107. HMR_2908, EC 2.3.1.7
   CoA + tricosanoylcarnitine <-> L-carnitine + tricosanoyl-CoA  (endoplasmic reticulum)
   Genes: CRAT

108. HMR_2910
   L-carnitine [cytosol] + tetracosanoylcarnitine [endoplasmic reticulum] <-> L-carnitine [endoplasmic reticulum] + tetracosanoylcarnitine [cytosol]
   Genes: SLC22A5

109. HMR_2911, EC 2.3.1.7
   CoA + tetracosanoylcarnitine <-> L-carnitine + tetracosanoyl-CoA  (endoplasmic reticulum)
   Genes: CRAT

110. HMR_2913
   (15Z)-tetracosenoylcarnitine [cytosol] + L-carnitine [endoplasmic reticulum] <-> (15Z)-tetracosenoylcarnitine [endoplasmic reticulum] + L-carnitine [cytosol]
   Genes: SLC22A5

111. HMR_2914, EC 2.3.1.7
   (15Z)-tetracosenoyl-CoA + L-carnitine <-> (15Z)-tetracosenoylcarnitine + CoA  (endoplasmic reticulum)
   Genes: CRAT

112. HMR_2909, EC 2.3.1.21
   CoA + tetracosanoylcarnitine <-> L-carnitine + tetracosanoyl-CoA  (cytosol)
   Genes: CPT1A or CPT1C or CPT1B

113. HMR_2912, EC 2.3.1.21
   (15Z)-tetracosenoyl-CoA + L-carnitine <-> (15Z)-tetracosenoylcarnitine + CoA  (cytosol)
   Genes: CPT1A or CPT1C or CPT1B

114. HMR_2915, EC 2.3.1.21
   CoA + hexacosanoylcarnitine <-> hexacosanoyl-CoA + L-carnitine  (cytosol)
   Genes: CPT1A or CPT1C or CPT1B

115. HMR_2916
   hexacosanoylcarnitine [endoplasmic reticulum] + L-carnitine [cytosol] <-> hexacosanoylcarnitine [cytosol] + L-carnitine [endoplasmic reticulum]
   Genes: SLC22A5

116. HMR_2917, EC 2.3.1.7
   CoA + hexacosanoylcarnitine <-> hexacosanoyl-CoA + L-carnitine  (endoplasmic reticulum)
   Genes: CRAT

117. HMR_2919
   hexacosenoylcarnitine [endoplasmic reticulum] + L-carnitine [cytosol] <-> hexacosenoylcarnitine [cytosol] + L-carnitine [endoplasmic reticulum]
   Genes: SLC22A5

118. HMR_2918, EC 2.3.1.21
   CoA + hexacosenoylcarnitine <-> hexacosenoyl-CoA + L-carnitine  (cytosol)
   Genes: CPT1A or CPT1C or CPT1B

119. HMR_2921, EC 2.3.1.21
   (9Z,12Z,15Z,18Z,21Z)-tetracosapentaenoyl-CoA + L-carnitine <-> (9Z,12Z,15Z,18Z,21Z)-tetracosapentaenoylcarnitine + CoA  (cytosol)
   Genes: CPT1A or CPT1C or CPT1B

120. HMR_2922
   (9Z,12Z,15Z,18Z,21Z)-tetracosapentaenoylcarnitine [cytosol] + L-carnitine [endoplasmic reticulum] <-> (9Z,12Z,15Z,18Z,21Z)-tetracosapentaenoylcarnitine [endoplasmic reticulum] + L-carnitine [cytosol]
   Genes: SLC22A5

121. HMR_2923, EC 2.3.1.7
   (9Z,12Z,15Z,18Z,21Z)-tetracosapentaenoyl-CoA + L-carnitine <-> (9Z,12Z,15Z,18Z,21Z)-tetracosapentaenoylcarnitine + CoA  (endoplasmic reticulum)
   Genes: CRAT

122. HMR_2924, EC 2.3.1.21
   (9Z,12Z,15Z,18Z)-tetracosatetraenoyl-CoA + L-carnitine <-> (9Z,12Z,15Z,18Z)-tetracosatetraenoylcarnitine + CoA  (cytosol)
   Genes: CPT1A or CPT1C or CPT1B

123. HMR_2925
   (9Z,12Z,15Z,18Z)-tetracosatetraenoylcarnitine [cytosol] + L-carnitine [endoplasmic reticulum] <-> (9Z,12Z,15Z,18Z)-tetracosatetraenoylcarnitine [endoplasmic reticulum] + L-carnitine [cytosol]
   Genes: SLC22A5

124. HMR_2926, EC 2.3.1.7
   (9Z,12Z,15Z,18Z)-tetracosatetraenoyl-CoA + L-carnitine <-> (9Z,12Z,15Z,18Z)-tetracosatetraenoylcarnitine + CoA  (endoplasmic reticulum)
   Genes: CRAT

125. HMR_2927, EC 2.3.1.21
   (6Z,9Z,12Z,15Z,18Z)-tetracosapentaenoyl-CoA + L-carnitine <-> (6Z,9Z,12Z,15Z,18Z)-tetracosapentaenoylcarnitine + CoA  (cytosol)
   Genes: CPT1A or CPT1C or CPT1B

126. HMR_2928
   (6Z,9Z,12Z,15Z,18Z)-tetracosapentaenoylcarnitine [cytosol] + L-carnitine [endoplasmic reticulum] <-> (6Z,9Z,12Z,15Z,18Z)-tetracosapentaenoylcarnitine [endoplasmic reticulum] + L-carnitine [cytosol]
   Genes: SLC22A5

127. HMR_2929, EC 2.3.1.7
   (6Z,9Z,12Z,15Z,18Z)-tetracosapentaenoyl-CoA + L-carnitine <-> (6Z,9Z,12Z,15Z,18Z)-tetracosapentaenoylcarnitine + CoA  (endoplasmic reticulum)
   Genes: CRAT

128. HMR_2930, EC 2.3.1.21
   (6Z,9Z,12Z,15Z,18Z,21Z)-tetracosahexaenoyl-CoA + L-carnitine <-> (6Z,9Z,12Z,15Z,18Z,21Z)-tetracosahexaenoylcarnitine + CoA  (cytosol)
   Genes: CPT1A or CPT1C or CPT1B

129. HMR_2931
   (6Z,9Z,12Z,15Z,18Z,21Z)-tetracosahexaenoylcarnitine [cytosol] + L-carnitine [endoplasmic reticulum] <-> (6Z,9Z,12Z,15Z,18Z,21Z)-tetracosahexaenoylcarnitine [endoplasmic reticulum] + L-carnitine [cytosol]
   Genes: SLC22A5

130. HMR_2932, EC 2.3.1.7
   (6Z,9Z,12Z,15Z,18Z,21Z)-tetracosahexaenoyl-CoA + L-carnitine <-> (6Z,9Z,12Z,15Z,18Z,21Z)-tetracosahexaenoylcarnitine + CoA  (endoplasmic reticulum)
   Genes: CRAT

131. HMR_2920, EC 2.3.1.7
   CoA + hexacosenoylcarnitine <-> hexacosenoyl-CoA + L-carnitine  (endoplasmic reticulum)
   Genes: CRAT

Genes: SLC22A5, CRAT, SLC25A20, SLC25A29, CPT1A, CPT1C, CPT1B

Subsystem: Carnitine shuttle (endoplasmic reticular)